Enterobacter-Hormaechei (paromita98/RECONSTRUCTION-OF-GENOME-SCALE-METABOLIC-MODEL): L-homocysteine biosynthesis
Organism: Enterobacter hormaechei
3 reactions and 2 genes.

reaction | equation | compartment | EC | gene rule | PMID
rxn00453_c0: O-acetyl-L-homoserine:methanethiol 3-amino-3-carboxypropyltransferase | MTTL + O-Acetyl-L-homoserine => H+ + L-Methionine + Acetate | cytosol | 2.5.1.49 | - | -
rxn00952_c0: O-acetyl-L-homoserine:hydrogen sulfide S-(3-amino-3-carboxypropyl)transferase | O-Acetyl-L-homoserine + H2S => Acetate + Homocysteine | cytosol | 2.5.1.49 | - | -
rxn05733_c0: O3-acetyl-L-serine:thiosulfate 2-amino-2-carboxyethyltransferase (reducing, L-cysteine-forming) | O-Acetyl-L-serine + H2S2O3 + trdrd => H+ + Acetate + Sulfite + L-Cysteine + trdox | cytosol | 2.5.1.47 | NZ_CP035385_1_3371141_3372076 or NZ_CP035385_1_3376790_3376305 | -

Genes: NZ_CP035385_1_3371141_3372076, NZ_CP035385_1_3376790_3376305